A KEGG organism pathway
Organism: Peromyscus leucopus (white-footed mouse) (Eukaryotes > Animals > Mammals > Rodents)
Genes are placed on KEGG's reference pathway by orthology. The organism may not use every step.

Reactions
  Sulfate => Adenylyl sulfate. ATP + Sulfate <=> Diphosphate + Adenylyl sulfate (R00529, EC 2.7.7.4). Catalysed by 3'-phosphoadenosine 5'-phosphosulfate synthase: Papss1 (114682883).
  Adenylyl sulfate => 3'-Phosphoadenylyl sulfate. ATP + Adenylyl sulfate <=> ADP + 3'-Phosphoadenylyl sulfate (R00509, EC 2.7.1.25). Catalysed by 3'-phosphoadenosine 5'-phosphosulfate synthase: Papss1.

The pathway described above: Sulfur cycle - Peromyscus leucopus (white-footed mouse)
KEGG pathway pleu01320
Class: Pathway map
